A KEGG organism pathway
Organism: Undibacterium sp. YM2 (Prokaryotes > Bacteria > Betaproteobacteria > Undibacterium)
The steps and any description are KEGG's general ones. This genome's genes are matched to them by orthology.
Only part of this genome's gene assignments is listed here.

Interactions and regulation (reference wiring, genes placed by orthology):
Key: -> activation, -| inhibition, => induced expression, =| repressed expression, --- binding, -+- dissociation, ..> indirect effect, -/- lost interaction, ... state change.
cheAII/cheA -> cheB1 (phosphorylation)
cheB1 -> UNDYM_3055 [mcp] (demethylation, inhibition)
UNDYM_3055 [mcp] -> cheAII/cheA
cheR -> UNDYM_3055 [mcp] (methylation, inhibition)
cheC --- cheD1
cheD1 -> UNDYM_3055 [mcp]
the complex of fliM + fliG ..> motA-1/motA
Dipeptide -> dppA

Genes:
cheR (UNDYM_2836): chemotaxis protein methyltransferase CheR [K00575; EC 2.1.1.80]
fliG (UNDYM_2243): flagellar motor switch protein FliG [K02410]
fliM (UNDYM_2236): flagellar motor switch protein FliM [K02416]
motA-1 (UNDYM_2018): chemotaxis protein MotA [K02556]
motA (UNDYM_2843): chemotaxis protein MotA [K02556]
UNDYM_3055: hypothetical protein [K03406]
cheAII (UNDYM_2821): two-component system, chemotaxis family, sensor kinase CheA [K03407; EC 2.7.13.3]
cheA (UNDYM_2839): two-component system, chemotaxis family, sensor kinase CheA [K03407; EC 2.7.13.3]
cheC (UNDYM_3261): chemotaxis protein CheC [K03410]
cheD1 (UNDYM_2835): chemotaxis protein CheD [K03411; EC 3.5.1.44]
cheB1 (UNDYM_2834): two-component system, chemotaxis family, protein-glutamate methylesterase/glutaminase [K03412; EC 3.1.1.61, 3.5.1.44]
cheZ (UNDYM_2820): chemotaxis protein CheZ [K03414]
dppA (UNDYM_2426): dipeptide transport system substrate-binding protein [K12368]

Name of this pathway: Bacterial chemotaxis - Undibacterium sp. YM2
KEGG pathway uny02030
Class: Cellular Processes > Cell motility
